One subsystem of AGORA2 Escherichia coli chi7122, a genome-scale metabolic model of Escherichia coli chi7122, version 2.01: 13 reactions and 11 genes.

1. ATP:Pantothenate 4-Phosphotransferase, EC 2.7.1.33
   ATP + pantetheine <-> ADP + H+ + Pantetheine 4-phosphate  (cytosol)
   Genes: 475609.3.4174_7.peg

2. Phosphopantetheine Adenylyltransferase (Ec 2.7.7.3)
   ATP + H+ + Pantetheine 4-phosphate -> Dephospho-CoA + Diphosphate  (cytosol)
   Genes: 475609.3.3826_15.peg

3. Dephospho Coenzyme A Kinase, EC 2.7.1.24
   ATP + Dephospho-CoA -> ADP + CoA + H+  (cytosol)
   Genes: 475609.3.99_12.peg

4. 2 dehydropantoate formaldehyde lyase 3 methyl 2 oxobutanoate forming
   2-Dehydropantoate <-> 3-methyl-2-oxobutanoate + formaldehyde  (cytosol)
   Genes: BN16_RS02170

5. 3-methyl-2-oxobutanoate hydroxymethyltransferase, EC 2.1.2.11
   3-methyl-2-oxobutanoate + H2O + 5,10-Methylenetetrahydrofolate -> 2-Dehydropantoate + 5,6,7,8-Tetrahydrofolate  (cytosol)
   Genes: 475609.3.131.peg

6. 2-dehydropantoate 2-reductase, EC 1.1.1.169
   2-Dehydropantoate + H+ + NADPH -> NADP+ + (R)-Pantoate  (cytosol)
   Genes: 475609.3.422.peg

7. pantothenate synthase, EC 6.3.2.1
   beta-alanine + ATP + (R)-Pantoate -> AMP + H+ + (R)-Pantothenate + Diphosphate  (cytosol)
   Genes: 475609.3.130.peg

8. Pantothenate Kinase, EC 2.7.1.33
   ATP + (R)-Pantothenate -> D-4-Phosphopantothenate + ADP + H+  (cytosol)
   Genes: 475609.3.4174_7.peg

9. Phosphopantothenate-Cysteine Ligase, EC 6.3.2.-, 6.3.2.5
   D-4-Phosphopantothenate + ATP + L-cysteine -> N-((R)-4-Phosphopantothenoyl)-L-cysteine + AMP + H+ + Diphosphate  (cytosol)
   Genes: BN16_RS03885

10. Phosphopantothenoylcysteine Decarboxylase, EC 4.1.1.36
   N-((R)-4-Phosphopantothenoyl)-L-cysteine + H+ -> CO2 + Pantetheine 4-phosphate  (cytosol)
   Genes: 475609.3.3831.peg

11. (R)-4-Phosphopantothenate:L-Cysteine Ligase Ec:6.3.2.5
   D-4-Phosphopantothenate + CTP + L-cysteine -> N-((R)-4-Phosphopantothenoyl)-L-cysteine + CMP + H+ + Diphosphate  (cytosol)
   Genes: 475609.3.3831.peg

12. acyl-carrier protein synthase, EC 2.7.8.7
   apoprotein + CoA -> acyl carrier protein + H+ + adenosine 3,5-bismonophosphate(4-)  (cytosol)
   Genes: BN16_RS09015

13. [acyl-carrier-protein] phosphodiesterase, EC 3.1.4.14
   acyl carrier protein + H2O -> apoprotein + H+ + Pantetheine 4-phosphate  (cytosol)
   Genes: BN16_RS19605

Subsystem: CoA synthesis